Biosynthesis of siderophore group nonribosomal peptides in Corynebacterium pseudotuberculosis (strain 1002)
Subsystem of Path2Models BMID000000142221, a genome-scale metabolic model of Corynebacterium pseudotuberculosis (strain 1002). It holds 1 reaction and 1 gene.
The model assigns no subsystems; reactions are grouped by the KEGG pathway of their KEGG reaction, so a group may be only a fragment of its pathway. Arrows are two-way because the pipeline did not curate directions.

reaction | equation | compartment | EC | gene rule | PMID
MNXR3070_i: chorismate hydroxymutase | chorismate(2-) <-> isochorismate(2-) | intracellular | 5.4.4.2, 5.4.99.6 | Cp1002_0900 | -